Glycolysis/gluconeogenesis in Mycobacterium abscessus M94
Subsystem of AGORA2 Mycobacterium abscessus M94, a genome-scale metabolic model of Mycobacterium abscessus M94, version 2.01. It holds 23 reactions and 37 genes.
Reactions are grouped by the subsystem they have in other AGORA2 strains.

1. alcohol dehydrogenase (ethanol), EC 1.1.1.1, 1.1.1.71
   Ethanol + NAD+ ⇌ Acetaldehyde + H+ + NADH  (cytoplasm)
   Genes: S7W_RS07400 or S7W_RS01880 or S7W_RS04435 or S7W_RS21400 or S7W_RS08165 or S7W_RS21585

2. Aldehyde Dehydrogenase (Acetaldehyde, NAD), EC 1.2.1.3, 1.2.1.5
   Acetaldehyde + H2O + NAD+ → Acetate + 2 H+ + NADH  (cytoplasm)
   Genes: S7W_RS20875 or S7W_RS07175 or S7W_RS07735 or S7W_RS03085 or S7W_RS05610 or S7W_RS15170 or S7W_RS23125 or S7W_RS11945

3. Acetyl Coenzyme A Synthetase, EC 6.2.1.1
   Acetate + ATP + CoA → Acetyl-CoA + AMP + Diphosphate  (cytoplasm)
   Genes: S7W_RS19975

4. pyruvate dehydrogenase (dihydrolipoamide) reversible, EC 2.3.1.12
   S-Acetyldihydrolipoamide + CoA ⇌ Acetyl-CoA + dihydrolipoamide  (cytoplasm)
   Genes: S7W_RS12530

5. pyruvate dehydrogenase (dihydrolipoamide dehydrogenase), EC 1.8.1.4
   dihydrolipoamide + NAD+ → H+ + lipoamide + NADH  (cytoplasm)
   Genes: S7W_RS12940 or S7W_RS23170

6. Enolase, EC 4.2.1.11
   D-Glycerate 2-phosphate ⇌ H2O + Phosphoenolpyruvate  (cytoplasm)
   Genes: 1158135.4.4548_3.peg or 1158135.4.975_3.peg

7. Pyruvate Kinase, EC 2.7.1.40
   ADP + H+ + Phosphoenolpyruvate → ATP + Pyruvate  (cytoplasm)
   Genes: 1158135.4.1754_36.peg

8. glucose-1-phosphate adenylyltransferase, EC 2.7.7.27
   ATP + D-Glucose 1-phosphate + H+ → ADP alpha-D-glucoside(2-) + Diphosphate  (cytoplasm)
   Genes: unknown gene and S7W_RS14380

9. Phosphoenolpyruvate Carboxykinase (GTP), EC 4.1.1.32
   GTP + Oxaloacetate → CO2 + GDP + Phosphoenolpyruvate  (cytoplasm)
   Genes: 1158135.4.3525_21.peg or 1158135.4.746_21.peg

10. Phosphofructokinase, EC 2.7.1.11
   ATP + D-Tagatose 6-phosphate → ADP + H+ + D-Tagatose 1,6-biphosphate  (cytoplasm)
   Genes: S7W_RS00455

11. Phosphoglycerate Mutase, EC 5.4.2.1, 5.4.2.11, 5.4.2.12
   D-Glycerate 2-phosphate ⇌ 3-Phospho-D-glycerate  (cytoplasm)
   Genes: 1158135.4.26_33.peg or 1158135.4.497_33.peg

12. Phosphoglycerate Kinase, EC 2.7.2.3
   3-Phospho-D-glycerate + ATP ⇌ 3-Phospho-D-glyceroyl phosphate + ADP  (cytoplasm)
   Genes: 1158135.4.1884_30.peg

13. Acylphosphatase, EC 3.6.1.7
   3-Phospho-D-glyceroyl phosphate + H2O → 3-Phospho-D-glycerate + H+ + phosphate  (cytoplasm)
   Genes: S7W_RS25810

14. Glyceraldehyde-3-Phosphate Dehydrogenase, EC 1.2.1.12, 1.2.1.59
   Glyceraldehyde 3-phosphate + NAD+ + phosphate ⇌ 3-Phospho-D-glyceroyl phosphate + H+ + NADH  (cytoplasm)
   Genes: 1158135.4.1885_11.peg

15. Phosphoglucomutase, EC 5.4.2.2, 5.4.2.5, 5.4.2.8
   D-Glucose 1-phosphate ⇌ D-Glucose 6-phosphate  (cytoplasm)
   Genes: S7W_RS04190

16. alpha-D-Glucose 6-phosphate ketol-isomerase, EC 5.3.1.9
   D-Glucose 6-phosphate ⇌ beta-D-glucose 6-phosphate  (cytoplasm)
   Genes: S7W_RS14745

17. beta-D-Glucose 6-phosphate ketol-isomerase, EC 5.3.1.9
   beta-D-glucose 6-phosphate ⇌ D-Fructose 6-phosphate  (cytoplasm)
   Genes: S7W_RS14745

18. Phosphofructokinase, EC 2.7.1.11
   ATP + D-Fructose 6-phosphate → ADP + D-Fructose 1,6-bisphosphate + H+  (cytoplasm)
   Genes: 1158135.4.5049_22.peg

19. Fructose-Bisphosphate Aldolase, EC 4.1.2.13
   D-Fructose 1,6-bisphosphate ⇌ Dihydroxyacetone phosphate + Glyceraldehyde 3-phosphate  (cytoplasm)
   Genes: 1158135.4.293_5.peg

20. Triose-Phosphate Isomerase, EC 5.3.1.1
   Dihydroxyacetone phosphate ⇌ Glyceraldehyde 3-phosphate  (cytoplasm)
   Genes: 1158135.4.1883_45.peg

21. Fructose-Bisphosphatase, EC 3.1.3.11
   D-Fructose 1,6-bisphosphate + H2O → D-Fructose 6-phosphate + phosphate  (cytoplasm)
   Genes: 1158135.4.2580_10.peg

22. Glucose-6-Phosphate Isomerase, EC 5.3.1.9
   D-Glucose 6-phosphate ⇌ D-Fructose 6-phosphate  (cytoplasm)
   Genes: 1158135.4.1987_27.peg

23. D-Glyceraldehyde:NAD+ Oxidoreductase Ec:1.2.1.3
   D-Glyceraldehyde + H2O + NAD+ ⇌ D-glycerate + 2 H+ + NADH  (cytoplasm)
   Genes: S7W_RS07735 or S7W_RS05610 or S7W_RS15170 or S7W_RS03085 or S7W_RS07175 or S7W_RS20875 or S7W_RS11945 or S7W_RS23125

Genes: S7W_RS19975, S7W_RS25810, S7W_RS07400, S7W_RS01880, S7W_RS04435, S7W_RS21400, S7W_RS08165, S7W_RS21585, S7W_RS20875, S7W_RS07175, S7W_RS07735, S7W_RS03085, S7W_RS05610, S7W_RS15170, S7W_RS23125, S7W_RS11945, 1158135.4.4548_3.peg, 1158135.4.975_3.peg, 1158135.4.293_5.peg, 1158135.4.2580_10.peg, S7W_RS14745, 1158135.4.1885_11.peg, S7W_RS14380, S7W_RS12530, S7W_RS12940, S7W_RS23170, 1158135.4.3525_21.peg, 1158135.4.746_21.peg, 1158135.4.5049_22.peg, S7W_RS00455, 1158135.4.1987_27.peg, 1158135.4.1884_30.peg, 1158135.4.26_33.peg, 1158135.4.497_33.peg, S7W_RS04190, 1158135.4.1754_36.peg, 1158135.4.1883_45.peg